1089544.3 (emmamglass/ProbioticsAndWomensHealth), a genome-scale metabolic model of Amycolatopsis benzoatilytica AK 16/65: subsystems with one or two reactions
The model file names no subsystems; reactions are grouped by the subsystem or pathway that their identifiers have in BiGG, VMH, KEGG or MetaCyc, so a group may be only a fragment of its pathway.
The model names genes by KEGG entries, such as amyc:CU254_17175. These are probably homologs, not this organism's own genes.

Phenylpropanoid biosynthesis
- beta-D-Glucosyl-2-coumarinate + H2O ⇌ beta-D-Glucose + 2-Coumarinate in the cytosol. Beta-D-Glucosyl-2-Coumarinate Glucohydrolase (EC 3.2.1.21), encoded by amyc:CU254_17175 or msm:MSMEG_5144 or salh:HMF8227_00894 or now:GBF35_11770 or lxy:O159_27230 or amyc:CU254_33240 or kphy:AOZ06_19435 or pfla:Pflav_048140 or mfol:DXT68_14260 or noa:BKM31_32915 or apre:CNX65_22935 or cai:Caci_4651 or ssyi:EKG83_28705 or amyc:CU254_39745 or roa:Pd630_LPD07216.
- 5-Hydroxyferuloyl-CoA + S-Adenosyl-L-methionine ⇌ Sinapoyl-CoA + S-Adenosyl-homocysteine + H+ in the cytosol. S-Adenosyl-L-Methionine:Caffeoyl-Coa 3-O-Methyltransferase (EC 2.1.1.104), encoded by gpi:GPICK_13645 or mhd:Marky_1547.

beta-alanine biosynthesis II
- ATP + CoA + Propionate → PPi + AMP + H+ + Propionyl-CoA in the cytosol. Propionate--Coa Ligase (EC 6.2.1.1, 6.2.1.17), encoded by sacc:EYD13_07860 or amyc:CU254_36680 or msv:Mesil_1587 or amyc:CU254_20275 or mrb:Mrub_1301 or amyc:CU254_33965 or ali:AZOLI_p10191 or rch:RUM_09930 or azz:DEW08_02685 or hyb:Q5W_03760 or lok:Loa_02491 or thc:TCCBUS3UF1_8380 or amyc:CU254_14445.

molybdenum cofactor biosynthesis
- Molybdopterin + ATP ⇌ 5'-O-{[({[(5aR,8R,9aR)-2-amino-4-oxo-6-sulfanyl-7-sulfido-3,5,5a,8,9a,10-hexahydro-4H-pyrano[3,2-g]pteridin-8-yl]methoxy}phosphinato)oxy]phosphinato}adenosine + PPi in the cytosol. ATP:molybdopterin adenylyltransferase (EC 2.7.7.75), encoded by rpne:NCTC8284_03738 or toc:Toce_0276.
- Molybdate + 5'-O-{[({[(5aR,8R,9aR)-2-amino-4-oxo-6-sulfanyl-7-sulfido-3,5,5a,8,9a,10-hexahydro-4H-pyrano[3,2-g]pteridin-8-yl]methoxy}phosphinato)oxy]phosphinato}adenosine + H+ ⇌ Mo-molybdopterin + H2O + AMP in the cytosol. Adenylyl-Molybdopterin:Molybdate Molybdate Transferase (Amp-Forming) (EC 2.10.1.1), encoded by amyc:CU254_35450 or nfa:NFA_45430 or lxl:KDY119_02433 or aai:AARI_04680 or iva:Isova_2221 or amyc:CU254_34180.

Biosynthesis of type II polyketide backbone
- 7,9,12-Decaketide intermediate 2 ⇌ 7,9,12-Decaketide intermediate 3 + 2 H2O in the cytosol. R09266 (EC 4.2.1.-), encoded by ag:AAF70103.
- 7,9,12-Decaketide intermediate 5 ⇌ 7,9,12-Decaketide intermediate 6 + 2 H2O in the cytosol. R09267 (EC 4.2.1.-), encoded by ag:AAF70103.

pyruvate fermentation to acetate and lactate I
- NAD + CoA + Pyruvate ⇌ NADH + CO2 + Acetyl-CoA in the cytosol. Pyruvate Dehydrogenase (EC 1.2.1.-, 1.2.1.M10, 1.2.4.1), encoded by amyc:CU254_30295 or ace:Acel_1046 or sni:INV104_10040 or dor:Desor_4331 or amyc:CU254_08605 or amyc:CU254_30290 or amyc:CU254_38620 or tte:TTE1674 or amyc:CU254_22050 or sacc:EYD13_07850 or sacg:FDZ84_34340 or lmoi:VV02_03290 or amyc:CU254_30285 or ais:BUW96_19380 or amyc:CU254_08775 or pleo:OHA_2_00076 or amyc:CU254_28070 or amyc:CU254_38625 or soo:FBF35_02260 or aft:BBF96_05545 or nou:Natoc_0874 or sst:SSUST3_1691 or amyc:CU254_38615 or sacg:FDZ84_34330 or lic:LIC_11803.

glycerol degradation V
- Glycerone + Phosphoenolpyruvate → Glycerone-phosphate + Pyruvate in the cytosol. Phosphoenolpyruvate:glycerone phosphotransferase (EC 2.7.1.121), encoded by actt:DDD63_08165 or amyc:CU254_31170 or amyc:CU254_31160 or rhr:CKA34_20025 or amyc:CU254_31165.

Dioxin degradation
- SALC + NADH + O2 + 2 H+ → H2O + NAD + CO2 + Catechol in the cytosol. Salicylate Nadh Oxygen Oxidoreductase 1 Hydroxylating Decarboxylating (EC 1.14.13.1), encoded by amyc:CU254_17640 or rmuc:FOB66_20025 or pig:EGT29_28015 or amyc:CU254_15715 or amyc:CU254_12260 or ypac:CEW88_09210 or amyc:CU254_26845 or cup:BKK80_09605 or rot:FIV09_05150.

cyanate degradation
- H+ + H2CO3 ⇌ H2O + CO2 in the cytosol. Carbonic acid hydro-lyase (EC 4.2.1.1), encoded by amyc:CU254_08975 or acom:CEW83_16885 or amyc:CU254_36175 or mbd:MEBOL_006903 or azi:AzCIB_0428 or spri:SPRI_3528.

unsaturated, even numbered fatty acid beta-oxidation
- 3-Hydroxybutanoyl-CoA ⇌ H2O + Crotonyl-CoA in the cytosol. Atech2 (EC 4.2.1.119, 4.2.1.17, 4.2.1.55), encoded by cphy:B5808_19115 or pmad:BAY61_18640 or amn:RAM_37345 or amyc:CU254_10590 or pmad:BAY61_18650 or pdx:Psed_6217 or sphm:G432_06305 or dex:HWD60_13890 or amyc:CU254_23950 or amyc:CU254_14595 or amyc:CU254_20280 or amyc:CU254_23925 or amyc:CU254_22775 or amyc:CU254_01445 or amq:AMETH_2376 or kal:KALB_3404 or amyb:BKN51_03570 or fal:FRAAL4766 or gru:GCWB2_16280 or amyc:CU254_17815.

flaviolin dimer and mompain biosynthesis
- 2 Flaviolin + NADPH + O2 + H+ → 3,8'-Biflaviolin + 2 H2O + NADP in the cytosol. flaviolin,NADPH:oxygen oxidoreductase (EC 1.14.21.7), encoded by sen:SACE_1242 or sve:SVEN_0292.
- 2 Flaviolin + NADPH + O2 + H+ → 3,3'-Biflaviolin + 2 H2O + NADP in the cytosol. flaviolin,NADPH:oxygen oxidoreductase (EC 1.14.21.7), encoded by sen:SACE_1242 or sve:SVEN_0292.

Ether lipid metabolism
- Plasmenylethanolamine + H2O ⇌ 1-Alkenyl-2-acylglycerol + H+ + Phosphoethanolamine in the cytosol. Plasmenylethanolamine ethanolamine phosphohydrolase (EC 3.1.4.3), encoded by amyc:CU254_30590 or sgv:B1H19_02900 or spun:BFF78_37890 or amq:AMETH_4401 or say:TPY_0920 or amyc:CU254_27800 or amyc:CU254_15080 or amyc:CU254_17990 or amd:AMED_3228 or sthr:BXT84_01280 or bcon:NL30_04115.
- H2O + Plasmenylethanolamine ⇌ 2-Acyl-1-(1-alkenyl)-sn-glycero-3-phosphate + H+ + Aminoethanol in the cytosol. R07385 (EC 3.1.4.4), encoded by bue:BRPE67_BCDS02640.

lactose degradation II
- 3-Ketolactose + H2O ⇌ 3-Keto-beta-D-galactose + beta-D-Glucose in the cytosol. 3-Ketolactose Hydrolase (EC 3.2.1.23), encoded by lpy:FIV34_05665 or hyz:AXW84_20265 or alus:STSP2_02529 or ttj:TTHB032 or amyc:CU254_21170 or vbh:CMV30_06060.

superpathway of (Kdo)2-lipid A biosynthesis
- D-Ribulose5-phosphate ⇌ D-Arabinose5-phosphate in the cytosol. D-Arabinose-5-Phosphate Aldose-Ketose-Isomerase (EC 5.3.1.13), encoded by rce:RC1_3797 or tsv:DSM104635_03347.

Nitrotoluene degradation
- 2,4-Diamino-6-nitrotoluene + Acetyl-CoA → 4-Acetamido-2-amino-6-nitrotoluene + CoA in the cytosol. acetyl-CoA:2,4-diamino-6-nitrotoluene N-acetyltransferase (EC 2.3.1.5), encoded by mcz:BN45_100065 or pow:IJ21_44790.

N-Glycan biosynthesis
- Dolichyl phosphate + H+ + GDP-mannose ⇌ Dolichyl phosphate D-mannose + GDP in the cytosol. GDPmannose:dolichyl-phosphate O-beta-D-mannosyltransferase (EC 2.4.1.83), encoded by mrm:A7982_05190 or paut:Pdca_33030 or pvn:A7sIIA15_02430 or amyc:CU254_18965 or cai:Caci_8176 or star:G3545_19805 or abai:IMCC26256_111300.
- UDP-glucose + H+ + Dolichyl phosphate ⇌ Dolichyl beta-D-glucosyl phosphate + UDP in the cytosol. Dolichyl-phosphate beta-glucosyltransferase (EC 2.4.1.117), encoded by ttr:Tter_0104 or ppd:Ppro_2693.

acetyl-CoA fermentation to butanoate II
- 3-Hydroxybutanoyl-CoA + NADP ⇌ NADPH + H+ + Acetoacetyl-CoA in the cytosol. (S)-3-Hydroxybutanoyl-CoA:NADP+ oxidoreductase (EC 1.1.1.157, 1.1.1.36), encoded by amyc:CU254_31155 or amyc:CU254_37590 or amyc:CU254_13585 or amyc:CU254_11045 or amyc:CU254_37220.

Ethylbenzene degradation
- Benzoyl acetyl-CoA + CoA ⇌ Acetyl-CoA + Benzoyl-CoA in the cytosol. R05506 (EC 2.3.1.-, 2.3.1.16), encoded by psea:WY02_09370 or amq:AMETH_3191 or aori:SD37_14170 or bcai:K788_0001075 or nfa:NFA_35170.
- Benzoyl acetate + H+ → Acetophenone + CO2 in the cytosol. Acetophenone: carbon-dioxide ligase (EC 6.4.1.-, 6.4.1.8), encoded by eba:c1A100 or eba:c1A200.

enterobacterial common antigen biosynthesis
- UDP-N-acetylglucosamine + Undecaprenylphosphate ⇌ Undecaprenyl diphospho N-acetyl-glucosamine + UMP in the cytosol. Udp-N-Acetyl-D-Glucosamine:Undecaprenyl-Phosphate N-Acetyl-D-Glucosamine Phosphotransferase (EC 2.7.8.33), encoded by amyc:CU254_31340 or gur:Gura_3046.

superpathway of cytosolic glycolysis (plants), pyruvate dehydrogenase and TCA cycle
- NAD + CoA + 2-Oxoglutarate ⇌ NADH + CO2 + Succinyl-CoA in the cytosol. 2-Oxoglutarate dehydrogenase complex (EC 1.2.1.M9, 1.2.4.2, 1.8.1.4), encoded by nhi:B1s21160_02580 or tte:TTE1674 or amyc:CU254_08770 or rsq:Rsph17025_0076 or bsd:BLASA_3982 or amyc:CU254_08775 or amyc:CU254_28070 or soo:FBF35_02260 or aft:BBF96_05545 or lic:LIC_11803.

superpathway of seleno-compound metabolism
- O-Acetyl-L-serine + Selenide ⇌ Selenocysteine + Acetate in the cytosol. O3-Acetyl-L-serine acetate-lyase (adding hydrogen sulfide) (EC 2.5.1.47), encoded by amyc:CU254_01260 or led:BBK82_30485 or pfla:Pflav_073950.

Aminoacyl-tRNA biosynthesis
- Glu-tRNA(Gln) + H2O + ATP + L-Glutamine ⇌ Gln-tRNA(Gln) + ADP + Phosphate + L-Glutamate + H+ in the cytosol. Glu-Trna(Gln):L-Glutamine Amido-Ligase(Adp-Forming) (EC 6.3.5.7), encoded by amyc:CU254_06805 or rsp:RSP_3369 or ahg:AHOG_17995 or src:M271_41200 or amyc:CU254_39690 or amyc:CU254_06815 or apre:CNX65_23795 or amyc:CU254_12450 or amyc:CU254_06810 or amyc:CU254_32000.
- Asn-tRNA(Asn) + ADP + Phosphate + L-Glutamate + 2 H+ ⇌ Asp-tRNA(Asn) + H2O + ATP + L-Glutamine in the cytosol. Asp-tRNA(Asn):L-glutamine amido-ligase (ADP-forming) (EC 6.3.5.6), encoded by amyc:CU254_06805 or rsp:RSP_3369 or ahg:AHOG_17995 or src:M271_41200 or amyc:CU254_39690 or amyc:CU254_06815 or apre:CNX65_23795 or amyc:CU254_12450 or amyc:CU254_06810 or amyc:CU254_32000.

Furfural degradation
- 2-Furoate + ATP + CoA → 2-Furoyl-CoA + PPi + AMP + H+ in the cytosol. 2-Furoate:CoA ligase (AMP-forming) (EC 6.2.1.31), encoded by amq:AMETH_3078.

Phosphonate and phosphinate metabolism
- Demethylphosphinothricin + Acetyl-CoA ⇌ CoA + H+ + N-Adpt in the cytosol. acetyl-CoA:demethylphosphinothricin N-acetyltransferase (EC 2.3.1.-, 2.3.1.183), encoded by sxi:SXIM_43020.
- N-Adpt + H2O + 3 ATP + 2 L-Alanine ⇌ N-Acetyldemethylphosphinothricin tripeptide + 3 PPi + 3 AMP + 6 H+ in the cytosol. N-acetyldemethylphosphinothricin:L-alanine:L-alanine ligase(AMP-forming), encoded by ag:CAJ14037 or ag:CAJ14039.

S-methyl-5'-thioadenosine degradation III
- 5-Methylthioadenosine + H2O + H+ ⇌ 5'-Deoxy-5'-methylthioinosine + NH3 in the cytosol. S-Methyl-5'-Thioadenosine Amidohydrolase (EC 3.5.4.31), encoded by amyc:CU254_38880 or bue:BRPE67_CCDS06110 or mpo:Mpop_4218.

bile acid 7alpha-dehydroxylation
- 7alpha,12alpha-Dihydroxy-3-oxochol-4-enoate → 12alpha-Hydroxy-3-oxochola-4,6-dienoate + H2O in the cytosol. 7alpha,12alpha-dihydroxy-3-oxochol-4-enoate hydro-lyase (EC 4.2.1.106), encoded by ag:ACF20986.

methanol oxidation to carbon dioxide
- (1S,2R,3R,4S,5S,6R)-2,3,4,5,6-pentahydroxycyclohexyl 2-{[N-acetyl-S-(hydroxymethyl)-L-cysteinyl]amino}-2-deoxy-alpha-D-glucopyranoside + NAD ⇌ S-Formylmycothiol + NADH + H+ in the cytosol. S-(Hydroxymethyl)Mycothiol:Nad+ Oxidoreductase (EC 1.1.1.306), encoded by bfa:Bfae_21860 or aja:AJAP_16090 or amyc:CU254_34795.

benzoyl-CoA degradation I (aerobic)
- NADPH + O2 + H+ + Benzoyl-CoA → 2,3-Dihydro-2,3-dihydroxybenzoyl-CoA + H2O + NADP in the cytosol. Benzoyl-Coa,Nadph:Oxygen Oxidoreductase (2,3-Hydroxylating) (EC 1.14.12.21, 1.14.13.208), encoded by amyc:CU254_35735.

Glycosphingolipid biosynthesis - ganglio series
- GM2 + H2O ⇌ N-Acetyl-beta-D-galactosamine + GM3 in the cytosol. N-Acetyl-D-galactosaminyl-(N-acetylneuraminyl)-D-galactosyl-D- glucosylceramide N-acetylhexosaminohydrolase (EC 3.2.1.52), encoded by amyc:CU254_22595 or amyc:CU254_33975.

citrate lyase activation
- ATP + Dephospho-CoA ⇌ 2'-(5''-triphosphoribosyl)-3'-dephospho-CoA + Adenine in the cytosol. Atp:3'-Dephospho-Coa 5-Triphosphoribosyltransferase (EC 2.4.2.52, 2.7.8.25), encoded by auh:AWM75_07060.

gallate degradation II
- Gallate + O2 → 2-Pyrone-4,6-dicarboxylate + H2O + H+ in the cytosol. Gallate:oxygen 3,4-oxidoreductase (decyclizing) (EC 1.13.11.3), encoded by amyc:CU254_07555 or amyc:CU254_07560.

Tropane, piperidine and pyridine alkaloid biosynthesis
- N-Methylputrescine + O2 → 1-Methylpyrrolinium + NH3 + H2O2 in the cytosol. Primary-Amine Oxidase (EC 1.4.3.21), encoded by amq:AMETH_2730 or lse:F1C12_07225.
- H2O + O2 + Cadaverine → 5-Aminopentanal + NH3 + H2O2 in the cytosol. Primary-Amine Oxidase (EC 1.4.3.21), encoded by amq:AMETH_2730 or lse:F1C12_07225.

vancomycin resistance I
- ATP + D-Alanine + D-Lactate ⇌ (2R)-2-(D-Alanyloxy)propanoic acid + ADP + Phosphate in the cytosol. D-Alanine:(R)-Lactate Ligase (Adp-Forming) (EC 6.1.2.1), encoded by amyc:CU254_05730.

Puromycin biosynthesis
- N-Acetylpuromycin + H2O ⇌ Puromycin + Acetate in the cytosol. R05677, encoded by ag:CAA63158.

Bisphenol degradation
- 4'-Hydroxyacetophenone + NADPH + O2 → H2O + NADP + 4-Hydroxyphenylacetate in the cytosol. 4-Hydroxyacetophenone Monooxygenase (EC 1.14.13.84), encoded by gta:BCM27_11715.

patulin biosynthesis
- NADPH + Acetyl-CoA + 3 H+ + 3 Malonyl-CoA → 6-Methylsalicylate + H2O + NADP + 4 CoA + 3 CO2 in the cytosol. Acyl-Coa:Malonyl-Coa C-Acyltransferase (Decarboxylating, Oxoacyl-Reducing, Thioester-Hydrolysing And Cyclizing) (EC 2.3.1.165), encoded by mich:FJK98_15495.

4-hydroxyphenylacetate degradation
- 4-Hydroxy-2-ketopimelate ⇌ Pyruvate + 4-Oxobutanoate in the cytosol. 4-Hydroxy-2-Oxo-Heptandioate Succinate Semialdehyde-Lyase (Pyruvate-Forming) (EC 4.1.2.-, 4.1.2.52), encoded by src:M271_49245.

D-Arginine and D-ornithine metabolism
- 2,4-Diaminopentanoate + H2O + NADP ⇌ 2-Amino-4-oxopentanoate + NADPH + NH3 + H+ in the cytosol. D-Threo-2,4-Diaminopentanoate:Nadp+ Oxidoreductase(Deaminating) (EC 1.4.1.12), encoded by mdu:MDUV_00200.
- H2O + NAD + 2,4-Diaminopentanoate ⇌ NADH + NH3 + H+ + 2-Amino-4-oxopentanoate in the cytosol. D-threo-2,4-diaminopentanoate:NAD+ oxidoreductase (deaminating) (EC 1.4.1.12), encoded by mdu:MDUV_00200.

poly(ribitol phosphate) wall teichoic acid biosynthesis I (B. subtilis)
- Undecaprenyl diphospho N-acetyl-glucosamine + UDP-N-acetyl-D-mannosamine ⇌ N-Acetyl-beta-D-mannosaminyl-1,4-N-acetyl-D- glucosaminyldiphosphoundecaprenol + UDP in the cytosol. Udp-N-Acetyl-D-Mannosamine:N-Acetyl-Beta-D-Glucosaminyldiphosphoundecaprenol Beta-1,4-N-Acetylmannosaminyltransferase (EC 2.4.1.187), no gene assigned.

rubber biosynthesis
- Isopentenyldiphosphate + Farnesyldiphosphate → trans,trans,cis-Geranylgeranyl diphosphate + PPi + H+ in the cytosol. Farnesyl Diphosphate:Isopentenyl Diphosphate Farnesyl Cistransferase (EC 2.5.1.-), no gene assigned.

superpathway of phospholipid biosynthesis I (bacteria)
- Glycerol-3-phosphate + strcoa ⇌ CoA + 1-octadecanoyl-sn-glycerol 3-phosphate in the cytosol. Acyl-Coa:Sn-Glycerol-3-Phosphate 1-O-Acyltransferase (EC 2.3.1.15), no gene assigned.

iron reduction and absorption
- 2 Fe2+ [extracellular] ⇌ 2 Fe2+ [cytosol]. RXN-9458.ce, no gene assigned.

L-lysine biosynthesis I
- Pyruvate + L-Aspartate4-semialdehyde → Dihydrodipicolinate + 2 H2O + H+ in the cytosol. L-Aspartate-4-Semialdehyde Hydro-Lyase (Adding Pyruvate And Cyclizing) (EC 4.2.1.52), no gene assigned.

L-leucine degradation I
- NAD + CoA + 4MOP ⇌ Isovaleryl-CoA + NADH + CO2 in the cytosol. 4-Methyl-2-Oxopentanoate:Nad+ Oxidoreductase (Coa-Mehtylpropanoylating) (EC 1.2.1.25), no gene assigned.